One subsystem of filtered-Reactions.tbl (DriesClose/Validation-PaRMMoSaHN), a genome-scale metabolic model of an organism or community that the file does not name: 7 reactions and 3 genes.

- 2 Pyruvate + H+ -> CO2 + ALCTT in the cytosol. pyruvate:pyruvate acetaldehydetransferase (decarboxylating) (EC 2.2.1.6, 4.1.3.18), encoded by KMAKEL_08775 or KMAKEL_13665 or KMAKEL_18095. KEGG R00006; MetaNetX MNXR106335.
- ALCTT + TPP <-> Pyruvate + 2-Hydroxyethyl-ThPP in the cytosol. 2-Acetolactate pyruvate-lyase (carboxylating) (EC 2.2.1.6, 4.1.3.18), encoded by KMAKEL_08775 or KMAKEL_13665 or KMAKEL_18095. KEGG R03050; MetaNetX MNXR107912.
- Pyruvate + H+ + TPP -> CO2 + 2-Hydroxyethyl-ThPP in the cytosol. pyruvate:thiamin diphosphate acetaldehydetransferase (decarboxylating) (EC 2.2.1.6, 4.1.3.18), encoded by KMAKEL_08775 or KMAKEL_13665 or KMAKEL_18095. KEGG R00014; MetaNetX MNXR102428.
- 2-Hydroxyethyl-ThPP + 2-Oxobutyrate <-> TPP + 2-Aceto-2-hydroxybutanoate in the cytosol. (S)-2-Aceto-2-hydroxybutanoate pyruvate-lyase (carboxylating) (EC 2.2.1.6, 4.1.3.18), encoded by KMAKEL_08775 or KMAKEL_13665 or KMAKEL_18095.
- TPP + (2S)-2-hydroxy-2-methyl-3-oxobutanoate <-> Pyruvate + 2-Hydroxyethyl-ThPP in the cytosol. (S)-2-Acetolactate pyruvate-lyase (carboxylating) (EC 2.2.1.6, 4.1.3.18), encoded by KMAKEL_08775 or KMAKEL_13665 or KMAKEL_18095.
- Pyruvate + H+ + 2-Oxobutyrate -> CO2 + 2-Aceto-2-hydroxybutanoate in the cytosol. pyruvate:2-oxobutanoate acetaldehydetransferase (decarboxylating) (EC 2.2.1.6, 4.1.3.18), encoded by KMAKEL_08775 or KMAKEL_13665 or KMAKEL_18095.
- 2 Pyruvate + H+ -> CO2 + (2S)-2-hydroxy-2-methyl-3-oxobutanoate in the cytosol. pyruvate:pyruvate acetaldehydetransferase (decarboxylating) (EC 2.2.1.6, 4.1.3.18), encoded by KMAKEL_08775 or KMAKEL_13665 or KMAKEL_18095.

Subsystem: pyruvate fermentation to (S)-acetoin